1208 (emmaatlls/git_repository_emma): Other Amino Acid Metabolism
Organism: an organism or community that the file does not name
4 reactions and 4 genes.
The model file names no subsystems; reactions are grouped by the subsystem or pathway that their identifiers have in BiGG, VMH, KEGG or MetaCyc, so a group may be only a fragment of its pathway.

- 4 Acetamidobutanoate + H2O → 4-Aminobutanoate + Acetate in the cytosol. 4 acetamidobutyrate deacetylase (EC 3.5.1.63), no gene assigned.
- Acetamide + H2O → Acetate + Ammonium in the cytosol. Amidase (EC 3.5.1.4), encoded by GJPKOK_03100 or GJPKOK_03898 or GJPKOK_03929.
- Choline + NAD+ → Betaine aldehyde + H+ + NADH in the cytosol. Choline dehydrogenase (EC 1.1.1.1), encoded by GJPKOK_03992.
- H+ + Ammonium hydroxide ⇌ H2O + Ammonium in the cytosol. NH4OH dissociation, no gene assigned.